Reactions with no subsystem in an organism or community that the file does not name
Subsystem of NceranaePA08_1199 (maureencarey/paradigm), a genome-scale metabolic model of an organism or community that the file does not name. It holds 13 reactions and 1 gene.

1. Glutaredoxin reductase (GRXR), EC 1.8.4.2
   Glutaredoxin (oxidized) + 2 Reduced glutathione => Glutaredoxin (reduced) + Oxidized glutathione  (cytoplasm)
   Genes: AAJ76_3300014604-t41_1-p1

2. protein aggregate reaction for biomass (protein_bm)
   0.1364 L-Alanyl-tRNA(Ala) + 0.1349 L-Arginyl-tRNA(Arg) + 0.6245 L-Asparaginyl-tRNA(Asn) + 0.2994 L-Aspartyl-tRNA(Asp) + 0.0674 L-Cysteinyl-tRNA(Cys) + 0.1 N Formylmethionyl tRNA + 0.1353 L-Glutaminyl-tRNA(Gln) + 0.3505 L-Glutamyl-tRNA(Glu) + 0.1827 Glycyl-tRNA(Gly) + 0.1063 L-Histidyl-tRNA(His) + 0.3566 L-Isoleucyl-tRNA(Ile) + 0.3405 L-Leucyl-tRNA(Leu) + 0.5124 L-Lysine-tRNA (Lys) + 0.1019 L-Methionyl-tRNA (Met) + 0.1823 L-Phenylalanyl-tRNA(Phe) + 0.1085 L-Prolyl-tRNA(Pro) + 0.3055 L-Seryl-tRNA(Ser) + 0.2045 L-Threonyl-tRNA(Thr) + 0.02095 L-Tryptophanyl-tRNA(Trp) + 0.1379 L-Tyrosyl-tRNA(Tyr) + 0.203 L-Valyl-tRNA(Val) => protein  (cytoplasm)

3. dgl_prod7
   1 2 Diacyl sn glycerol dioctadecanoyl n C180 => diacyl - phosphatidylglycerol (total)  (cytoplasm)

4. lipid aggregate reaction for biomass (lipid_bm)
   diacyl - phosphatidylglycerol (total) => lipid  (cytoplasm)

5. dgl_prod1
   diacylglycerols (total) => diacyl - phosphatidylglycerol (total)  (cytoplasm)

6. dgl_prod4
   1 2 Diacyl sn glycerol ditetradec 7 enoyl n C141 => diacyl - phosphatidylglycerol (total)  (cytoplasm)

7. dgl_prod5
   1 2 Diacyl sn glycerol dihexadecanoyl n C160 => diacyl - phosphatidylglycerol (total)  (cytoplasm)

8. dgl_prod2
   1 2 Diacyl sn glycerol didodecanoyl n C120 => diacyl - phosphatidylglycerol (total)  (cytoplasm)

9. dgl_prod6
   1 2 Diacyl sn glycerol dihexadec 9 enoyl n C161 => diacyl - phosphatidylglycerol (total)  (cytoplasm)

10. dgl_prod8
   1 2 Diacyl sn glycerol dioctadec 11 enoyl n C181 => diacyl - phosphatidylglycerol (total)  (cytoplasm)

11. dgl_prod3
   1 2 Diacyl sn glycerol ditetradecanoyl n C140 => diacyl - phosphatidylglycerol (total)  (cytoplasm)

12. Cysteine lyase (nadph) (CYSLY3)
   L-Cysteine + H+ + NADPH => L-Alanine + Hydrogen sulfide + NADP+  (cytoplasm)

13. generic_biomass
   0.1364 L-Alanine + 0.1349 L-Arginine + 0.6245 L-Asparagine + 0.2994 L-Aspartate + 60.01 ATP + 0.0674 L-Cysteine + 0.1353 L-Glutamine + 0.3505 L-Glutamate + 0.1827 Glycine + 0.1063 L-Histidine + 0.3566 L-Isoleucine + 0.3405 L-Leucine + 0.5124 L-Lysine + 0.1019 L-Methionine + 0.1823 L-Phenylalanine + 0.1085 L-Proline + 0.3055 L-Serine + 0.2045 L-Threonine + 0.02095 L-Tryptophan + 0.1379 L-Tyrosine + 0.203 L-Valine => 59.81 ADP + biomass + 59.81 H+ + 59.806 Phosphate  (cytoplasm)